Glutamate metabolism in an organism or community that the file does not name
Subsystem of SRR9222046.asm1 (Gibbons-Lab/2021_microbiome_course_data), a genome-scale metabolic model of an organism or community that the file does not name. It holds 8 reactions and 14 genes.
The model file names no subsystems; reactions are grouped by the subsystem or pathway that their identifiers have in BiGG, VMH, KEGG or MetaCyc, so a group may be only a fragment of its pathway.

reaction | equation | compartment | EC | gene rule | PMID
GLUNpp: Glutaminase | L-Glutamine + H2O → L-Glutamate + Ammonium | periplasm | 1.4.1.13, 1.4.7.1, 3.5.1.2, 3.5.1.38, 4.3.3.6, 6.3.4.2, 6.3.5.2, 6.3.5.4, 6.3.5.5 | k141_27_75 | -
UDPACGLP: UDP N acetylglucosamine diphosphorylase | N-Acetyl-D-glucosamine 1-phosphate + H+ + UTP ⇌ Diphosphate + UDP-N-acetyl-D-galactosamine | cytosol | 2.7.7.23 | k141_49_189 | -
GLNS: Glutamine synthetase | ATP + L-Glutamate + Ammonium → ADP + L-Glutamine + H+ + Phosphate | cytosol | 6.3.1.2 | k141_27_16 | -
GLUN: Glutaminase | L-Glutamine + H2O → L-Glutamate + Ammonium | cytosol | 1.4.1.13, 1.4.7.1, 3.5.1.2, 3.5.1.38, 4.3.3.6, 6.3.4.2, 6.3.5.2, 6.3.5.4, 6.3.5.5 | k141_18_3 or k141_18_58 or k141_27_75 or k141_2_72 or k141_49_160 or k141_49_161 or (k141_21_98 and k141_21_99) | -
GLUDxi: Glutamate dehydrogenase  NAD | L-Glutamate + H2O + NAD+ ⇌ 2-Oxoglutarate + H+ + NADH + Ammonium | cytosol | 1.4.1.2, 1.4.1.3, 1.4.1.4 | k141_49_46 | -
GLUDy: Glutamate dehydrogenase (NADP) | L-Glutamate + H2O + NADP+ ⇌ 2-Oxoglutarate + H+ + NADPH + Ammonium | cytosol | 1.4.1.13, 1.4.1.3, 1.4.1.4 | k141_13_15 or k141_49_46 | -
GLUSx: Glutamate synthase  NADH2 | 2-Oxoglutarate + L-Glutamine + H+ + NADH → 2 L-Glutamate + NAD+ | cytosol | 1.4.1.14 | k141_18_28 or k141_58_27 | -
GLUSy: Glutamate synthase (NADPH) | 2-Oxoglutarate + L-Glutamine + H+ + NADPH → 2 L-Glutamate + NADP+ | cytosol | 1.4.1.13 | k141_13_15 or k141_18_28 | -

Genes: k141_27_16, k141_49_46, k141_13_15, k141_18_3, k141_18_58, k141_27_75, k141_2_72, k141_49_160, k141_49_161, k141_21_98, k141_21_99, k141_18_28, k141_58_27, k141_49_189